Glycine and Serine Metabolism in an organism or community that the file does not name
Subsystem of E. coli iJR904 (bioasp/meneco-pp), a genome-scale metabolic model of an organism or community that the file does not name. It holds 12 reactions.
The model file names no subsystems; reactions are grouped by the subsystem or pathway that their identifiers have in BiGG, VMH, KEGG or MetaCyc, so a group may be only a fragment of its pathway.

- NADP+ + ser-D <=> H+ + NADPH + 2-Aminomalonate semialdehyde in the cytosol. D-serine dehydrogenase, no gene assigned.
- ATP C10H12N5O13P3 + (R)-Glycerate => ADP C10H12N5O10P2 + H+ + D-Glycerate 2-phosphate in the cytosol. Glycerate kinase (EC 2.7.1.165, 2.7.1.31), no gene assigned.
- N-Methyltryptophan + H2O + O2 => trp-L + Hydrogen peroxide + Formaldehyde in the cytosol. N-methyltryptophan oxidase (EC 1.5.3.2), no gene assigned.
- 3-Phospho-D-glycerate + NAD+ => H+ + 3-Phosphohydroxypyruvate + NADH in the cytosol. Phosphoglycerate dehydrogenase (EC 1.1.1.95), no gene assigned.
- 3-Phosphohydroxypyruvate + glu-L => 2-Oxoglutarate + pser-L in the cytosol. Phosphoserine transaminase (EC 2.6.1.52), no gene assigned.
- H2O + pser-L => ser-L + Phosphate in the cytosol. Phosphoserine phosphatase (L-serine) (EC 3.1.3.3), no gene assigned.
- ser-L + 5,6,7,8-Tetrahydrofolate <=> 5,10-Methylenetetrahydrofolate + H2O + Glycine in the cytosol. Glycine hydroxymethyltransferase, reversible (EC 2.1.2.1), no gene assigned.
- Acetyl-CoA + Glycine <=> L-2-Amino-3-oxobutanoate + CoA in the cytosol. Glycine C-acetyltransferase (EC 2.3.1.29, 2.3.1.37), no gene assigned.
- ser-L => Pyruvate + Ammonium in the cytosol. L-serine deaminase (EC 4.3.1.15, 4.3.1.17, 4.3.1.19), no gene assigned.
- H2O + O2 + Sarcosine C3H7NO2 => Hydrogen peroxide + Formaldehyde + Glycine in the cytosol. Sarcosine oxidase (EC 1.5.3.1), no gene assigned.
- ser-D => Pyruvate + Ammonium in the cytosol. D-serine deaminase (EC 4.3.1.18), no gene assigned.
- NAD+ + thr-L => L-2-Amino-3-oxobutanoate + H+ + NADH in the cytosol. L-threonine dehydrogenase (EC 1.1.1.103), no gene assigned.